biotin biosynthesis I in Bacteroidales bacterium UBA1745
Subsystem of 1950427.0 (lanl/friendlyNets), a genome-scale metabolic model of Bacteroidales bacterium UBA1745. It holds 3 reactions and 3 genes.
The model file names no subsystems; reactions are grouped by the subsystem or pathway that their identifiers have in BiGG, VMH, KEGG or MetaCyc, so a group may be only a fragment of its pathway.

1. RXN-11481, EC 4.2.1.59
   3-hydroxypimeloyl-ACP-methyl-esters => Enoylpimeloyl-ACP-methyl-esters + H2O  (cytosol)
   Genes: MDA3822730.1 or MDA3821339.1

2. 3-oxo-glutaryl-[acp] methyl ester synthase
   Malonyl-acp-methyl-ester + Malonyl-acyl-carrierprotein- <=> 3-Ketoglutaryl-ACP-methyl-ester + CO2 + ACP  (cytosol)
   Genes: MDA3823424.1

3. RXN-11477, EC 4.2.1.59
   3-Hydroxyglutaryl-ACP-methyl-ester => Enoylglutaryl-ACP-methyl-esters + H2O  (cytosol)
   Genes: MDA3822730.1 or MDA3821339.1

Genes: MDA3822730.1, MDA3821339.1, MDA3823424.1